JX_bin_16_pep (JianfengLiu1/Biohydrogen_GEMs_iMeta): Valine, leucine and isoleucine degradation
Organism: an organism or community that the file does not name
7 reactions and 6 genes.
The model file names no subsystems; reactions are grouped by the subsystem or pathway that their identifiers have in BiGG, VMH, KEGG or MetaCyc, so a group may be only a fragment of its pathway.

reaction | equation | compartment | EC | gene rule | PMID
ECOAH9ir: 2 Methylprop 2 enoyl CoA  2 Methylbut 2 enoyl CoA | Trans-2-Methylbut-2-enoyl-CoA + H2O -> (S)-3-Hydroxy-2-methylbutyryl-CoA | cytosol | 4.2.1.17 | JX_bin_16_GM000595 or JX_bin_16_GM000663 or JX_bin_16_GM000683 | -
HACD9: 3 hydroxyacyl CoA dehydrogenase  2 Methylacetoacetyl CoA | (S)-3-Hydroxy-2-methylbutyryl-CoA + NAD+ <-> 2-Methyl-3-acetoacetyl-CoA + H+ + NADH | cytosol | 1.1.1.178, 1.1.1.35 | JX_bin_16_GM001383 | -
MACCOAT: 2-Methylacetyl-CoA thiolase | 2-Methyl-3-acetoacetyl-CoA + CoA -> Acetyl-CoA + Propanoyl-CoA | cytosol | 2.3.1.16, 2.3.1.9 | JX_bin_16_GM000189 | -
OIVD1r: 2-oxoisovalerate dehydrogenase (acylating; 4-methyl-2-oxopentaoate) | 4-Methyl-2-oxopentanoate + CoA + NAD+ <-> CO2 + Isovaleryl-CoA + NADH | cytosol | 1.2.1.25 | JX_bin_16_GM000160 | -
OIVD2: 2-oxoisovalerate dehydrogenase (acylating; 3-methyl-2-oxobutanoate) | 3-Methyl-2-oxobutanoate + CoA + NAD+ -> CO2 + Isobutyryl-CoA + NADH | cytosol | 1.2.1.25 | JX_bin_16_GM000160 | -
FADE233: R02661 | FAD + Isobutyryl-CoA <-> 2-Methylprop-2-enoyl-CoA + FADH2 | cytosol | - | - | -
OIVD3: 2-oxoisovalerate dehydrogenase (acylating; 3-methyl-2-oxopentanoate) | (S)-3-Methyl-2-oxopentanoate + CoA + NAD+ -> 2-Methylbutanoyl-CoA + CO2 + NADH | cytosol | 1.2.1.25 | JX_bin_16_GM000160 | -

Genes: JX_bin_16_GM000595, JX_bin_16_GM000663, JX_bin_16_GM000683, JX_bin_16_GM001383, JX_bin_16_GM000189, JX_bin_16_GM000160